A KEGG organism pathway
Organism: Campylobacter bilis (Prokaryotes > Bacteria > Campylobacterota > Campylobacter)
Derived from the reference map by orthology, which does not show that the pathway is active here.
Only part of this genome's gene assignments is listed here.

## Reaction sequence 1
1. UMP <=> UDP. ATP + UMP <=> ADP + UDP (R00158, EC 2.7.4.22). Catalysed by uridylate kinase: pyrH (ACEN41_05550).
2. UDP <=> UTP. ATP + UDP <=> ADP + UTP (R00156, EC 2.7.4.6). Catalysed by nucleoside-diphosphate kinase: ndk (ACEN41_01195).
3. UTP => CTP. ATP + UTP + Ammonia <=> ADP + Orthophosphate + CTP (R00571, EC 6.3.4.2). Catalysed by CTP synthase: ACEN41_07660. Alternatively: ATP + UTP + L-Glutamine + H2O <=> ADP + Orthophosphate + CTP + L-Glutamate (R00573, EC 6.3.4.2). Catalysed by CTP synthase: ACEN41_07660.
4. CTP <=> CDP. ATP + CDP <=> ADP + CTP (R00570, EC 2.7.4.6). Catalysed by nucleoside-diphosphate kinase: ndk.

## Reaction sequence 2 (genes listed for only part of it)
1. IMP => N6-(1,2-Dicarboxyethyl)-AMP. Reaction R01135.
2. N6-(1,2-Dicarboxyethyl)-AMP => AMP. N6-(1,2-Dicarboxyethyl)-AMP <=> Fumarate + AMP (R01083, EC 4.3.2.2). Catalysed by adenylosuccinate lyase: purB (ACEN41_07640).
3. AMP => ADP. Reaction R00127 or R00333.
4. ADP => ATP. ATP + NDP <=> ADP + Nucleoside triphosphate (R00331, EC 2.7.4.6). Catalysed by nucleoside-diphosphate kinase: ndk.

## Reaction sequence 3 (genes listed for only part of it)
1. Malonyl-[acyl-carrier protein] => Malonyl-[acp] methyl ester. Reaction R09543.
2. Malonyl-[acp] methyl ester => 3-Ketoglutaryl-[acp] methyl ester. Malonyl-[acp] methyl ester + Malonyl-[acyl-carrier protein] <=> 3-Ketoglutaryl-[acp] methyl ester + CO2 + Acyl-carrier protein (R10115, EC 2.3.1.179). Catalysed by 3-oxoacyl-[acyl-carrier-protein] synthase II: ACEN41_01725.
3. 3-Ketoglutaryl-[acp] methyl ester => 3-Hydroxyglutaryl-[acp] methyl ester. 3-Ketoglutaryl-[acp] methyl ester + NADPH + H+ <=> 3-Hydroxyglutaryl-[acp] methyl ester + NADP+ (R10116, EC 1.1.1.100). Catalysed by 3-oxoacyl-[acyl-carrier protein] reductase: fabG (ACEN41_01710).
4. 3-Hydroxyglutaryl-[acp] methyl ester => Enoylglutaryl-[acp] methyl ester. 3-Hydroxyglutaryl-[acp] methyl ester <=> Enoylglutaryl-[acp] methyl ester + H2O (R10117, EC 4.2.1.59). Catalysed by 3-hydroxyacyl-[acyl-carrier-protein] dehydratase: fabZ (ACEN41_00910).
5. Enoylglutaryl-[acp] methyl ester => Glutaryl-[acp] methyl ester. Enoylglutaryl-[acp] methyl ester + NADPH + H+ <=> Glutaryl-[acp] methyl ester + NADP+ (R10118, EC 1.3.1.10). Catalysed by enoyl-[acyl-carrier protein] reductase I: fabI (ACEN41_06005).
6. Glutaryl-[acp] methyl ester => 3-Ketopimeloyl-[acp] methyl ester. Glutaryl-[acp] methyl ester + Malonyl-[acyl-carrier protein] <=> 3-Ketopimeloyl-[acp] methyl ester + CO2 + Acyl-carrier protein (R10119, EC 2.3.1.179). Catalysed by 3-oxoacyl-[acyl-carrier-protein] synthase II: ACEN41_01725.
7. 3-Ketopimeloyl-[acp] methyl ester => 3-Hydroxypimeloyl-[acp] methyl ester. 3-Ketopimeloyl-[acp] methyl ester + NADPH + H+ <=> 3-Hydroxypimeloyl-[acp] methyl ester + NADP+ (R10120, EC 1.1.1.100). Catalysed by 3-oxoacyl-[acyl-carrier protein] reductase: fabG.
8. 3-Hydroxypimeloyl-[acp] methyl ester => Enoylpimeloyl-[acp] methyl ester. 3-Hydroxypimeloyl-[acp] methyl ester <=> Enoylpimeloyl-[acp] methyl ester + H2O (R10121, EC 4.2.1.59). Catalysed by 3-hydroxyacyl-[acyl-carrier-protein] dehydratase: fabZ.
9. Enoylpimeloyl-[acp] methyl ester => Pimeloyl-[acyl-carrier protein] methyl ester. Enoylpimeloyl-[acp] methyl ester + NADPH + H+ <=> Pimeloyl-[acyl-carrier protein] methyl ester + NADP+ (R10122, EC 1.3.1.10). Catalysed by enoyl-[acyl-carrier protein] reductase I: fabI.
10. Pimeloyl-[acyl-carrier protein] methyl ester => Pimeloyl-[acyl-carrier protein]. Reaction R09725.

## Reaction sequence 4 (genes listed for only part of it)
1. L-Glutamate => L-Glutamyl-tRNA(Glu). tRNA(Glu) + L-Glutamate + ATP <=> L-Glutamyl-tRNA(Glu) + Diphosphate + AMP (R05578, EC 6.1.1.17). Catalysed by glutamyl-tRNA synthetase: gltX (ACEN41_05620).
2. L-Glutamyl-tRNA(Glu) => (S)-4-Amino-5-oxopentanoate. L-Glutamyl-tRNA(Glu) + NADPH + H+ <=> (S)-4-Amino-5-oxopentanoate + tRNA(Glu) + NADP+ (R04109, EC 1.2.1.70). Catalysed by glutamyl-tRNA reductase: hemA (ACEN41_02210).
3. (S)-4-Amino-5-oxopentanoate => 5-Aminolevulinate. Reaction R02272.
4. 5-Aminolevulinate => Porphobilinogen. 2 5-Aminolevulinate <=> Porphobilinogen + 2 H2O (R00036, EC 4.2.1.24). Catalysed by porphobilinogen synthase: hemB (ACEN41_04260).
5. Porphobilinogen => Hydroxymethylbilane. 4 Porphobilinogen + H2O <=> Hydroxymethylbilane + 4 Ammonia (R00084, EC 2.5.1.61). Catalysed by hydroxymethylbilane synthase: hemC (ACEN41_02225).
6. Hydroxymethylbilane => Uroporphyrinogen III. Reaction R03165.
7. Uroporphyrinogen III => Coproporphyrinogen III. Uroporphyrinogen III <=> Coproporphyrinogen III + 4 CO2 (R03197, EC 4.1.1.37). Catalysed by uroporphyrinogen decarboxylase: hemE (ACEN41_05405).
8. Coproporphyrinogen III => Protoporphyrinogen IX. Coproporphyrinogen III + 2 S-Adenosyl-L-methionine <=> Protoporphyrinogen IX + 2 CO2 + 2 L-Methionine + 2 5'-Deoxyadenosine (R06895, EC 1.3.98.3). Catalysed by oxygen-independent coproporphyrinogen III oxidase: hemN (ACEN41_04245).
9. Protoporphyrinogen IX => Protoporphyrin. Protoporphyrinogen IX + 3 Acceptor <=> Protoporphyrin + 3 Reduced acceptor (R12605, EC 1.3.99.-). Catalysed by protoporphyrinogen IX oxidase: hemJ (ACEN41_01325).
10. Protoporphyrin => Heme. Reaction R00310.

## Reaction sequence 5 (genes listed for only part of it)
1. GTP => 2,5-Diamino-6-(5-phospho-D-ribosylamino)pyrimidin-4(3H)-one. GTP + 4 H2O <=> Formate + 2,5-Diamino-6-(5-phospho-D-ribosylamino)pyrimidin-4(3H)-one + 2 Orthophosphate (R00425, EC 3.5.4.25). Catalysed by GTP cyclohydrolase II: ribA (ACEN41_04265); 3,4-dihydroxy 2-butanone 4-phosphate synthase / GTP cyclohydrolase II: ACEN41_02430.
2. 2,5-Diamino-6-(5-phospho-D-ribosylamino)pyrimidin-4(3H)-one => 5-Amino-6-(5'-phosphoribosylamino)uracil. 2,5-Diamino-6-(5-phospho-D-ribosylamino)pyrimidin-4(3H)-one + H2O <=> 5-Amino-6-(5'-phosphoribosylamino)uracil + Ammonia (R03459, EC 3.5.4.26). Catalysed by diaminohydroxyphosphoribosylaminopyrimidine deaminase / 5-amino-6-(5-phosphoribosylamino)uracil reductase: ribD (ACEN41_07030).
3. 5-Amino-6-(5'-phosphoribosylamino)uracil => 5-Amino-6-(5'-phospho-D-ribitylamino)uracil. 5-Amino-6-(5'-phospho-D-ribitylamino)uracil + NADP+ <=> 5-Amino-6-(5'-phosphoribosylamino)uracil + NADPH + H+ (R03458, EC 1.1.1.193). Catalysed by diaminohydroxyphosphoribosylaminopyrimidine deaminase / 5-amino-6-(5-phosphoribosylamino)uracil reductase: ribD.
4. 5-Amino-6-(5'-phospho-D-ribitylamino)uracil => 5-Amino-6-(1-D-ribitylamino)uracil. Reaction R07280.
5. New starting compound: D-Ribulose 5-phosphate => L-3,4-Dihydroxybutan-2-one 4-phosphate. D-Ribulose 5-phosphate <=> L-3,4-Dihydroxybutan-2-one 4-phosphate + Formate (R07281, EC 4.1.99.12). Catalysed by 3,4-dihydroxy 2-butanone 4-phosphate synthase / GTP cyclohydrolase II: ACEN41_02430.
6. 5-Amino-6-(1-D-ribitylamino)uracil + L-3,4-Dihydroxybutan-2-one 4-phosphate => 6,7-Dimethyl-8-(D-ribityl)lumazine. 5-Amino-6-(1-D-ribitylamino)uracil + L-3,4-Dihydroxybutan-2-one 4-phosphate <=> 6,7-Dimethyl-8-(D-ribityl)lumazine + 2 H2O + Orthophosphate (R04457, EC 2.5.1.78). Catalysed by 6,7-dimethyl-8-ribityllumazine synthase: ribH (ACEN41_01425).
7. 6,7-Dimethyl-8-(D-ribityl)lumazine => Riboflavin. 2 6,7-Dimethyl-8-(D-ribityl)lumazine <=> Riboflavin + 5-Amino-6-(1-D-ribitylamino)uracil (R00066, EC 2.5.1.9). Catalysed by riboflavin synthase: ribE (ACEN41_05295).
8. Riboflavin => FMN. Reaction R00549.
9. FMN => FAD. Reaction R00161.

## Reaction sequence 6 (genes listed for only part of it)
1. D-Erythrose 4-phosphate <=> 4-Phospho-D-erythronate. Reaction R01825.
2. 4-Phospho-D-erythronate <=> 2-Oxo-3-hydroxy-4-phosphobutanoate. Reaction R04210.
3. 2-Oxo-3-hydroxy-4-phosphobutanoate <=> O-Phospho-4-hydroxy-L-threonine. O-Phospho-4-hydroxy-L-threonine + 2-Oxoglutarate <=> 2-Oxo-3-hydroxy-4-phosphobutanoate + L-Glutamate (R05085, EC 2.6.1.52). Catalysed by phosphoserine aminotransferase: serC (ACEN41_01170).
4. O-Phospho-4-hydroxy-L-threonine => 2-Amino-3-oxo-4-phosphonooxybutyrate. O-Phospho-4-hydroxy-L-threonine + NAD+ <=> 2-Amino-3-oxo-4-phosphonooxybutyrate + NADH + H+ (R05681, EC 1.1.1.262). Catalysed by 4-hydroxythreonine-4-phosphate dehydrogenase: pdxA (ACEN41_05400).
5. 2-Amino-3-oxo-4-phosphonooxybutyrate => 3-Amino-2-oxopropyl phosphate. 2-Amino-3-oxo-4-phosphonooxybutyrate <=> 3-Amino-2-oxopropyl phosphate + CO2 (R07406, EC 1.1.1.262). Catalysed by 4-hydroxythreonine-4-phosphate dehydrogenase: pdxA.
6. 3-Amino-2-oxopropyl phosphate => Pyridoxine phosphate. 3-Amino-2-oxopropyl phosphate + 1-Deoxy-D-xylulose 5-phosphate <=> Pyridoxine phosphate + Orthophosphate + 2 H2O (R05838, EC 2.6.99.2). Catalysed by pyridoxine 5-phosphate synthase: ACEN41_05395.
7. Pyridoxine phosphate => Pyridoxal phosphate. Reaction R00278.

## Reaction sequence 7 (genes listed for only part of it)
1. Tetrahydrofolate => 5,10-Methylenetetrahydrofolate. 5,10-Methylenetetrahydrofolate + Glycine + H2O <=> Tetrahydrofolate + L-Serine (R00945, EC 2.1.2.1). Catalysed by glycine hydroxymethyltransferase: ACEN41_01515.
2. 5,10-Methylenetetrahydrofolate <=> 5,10-Methenyltetrahydrofolate. 5,10-Methylenetetrahydrofolate + NADP+ <=> 5,10-Methenyltetrahydrofolate + NADPH (R01220, EC 1.5.1.5). Catalysed by methylenetetrahydrofolate dehydrogenase (NADP+) / methenyltetrahydrofolate cyclohydrolase: folD (ACEN41_03650).
3. 5,10-Methenyltetrahydrofolate <=> 10-Formyltetrahydrofolate. 5,10-Methenyltetrahydrofolate + H2O <=> 10-Formyltetrahydrofolate + H+ (R01655, EC 3.5.4.9). Catalysed by methylenetetrahydrofolate dehydrogenase (NADP+) / methenyltetrahydrofolate cyclohydrolase: folD.
4. 10-Formyltetrahydrofolate => Tetrahydrofolate. Reaction R00943.

## Reaction sequence 8 (genes listed for only part of it)
1. Chorismate => 3-[(1-Carboxyvinyl)oxy]benzoate. Chorismate <=> 3-[(1-Carboxyvinyl)oxy]benzoate + H2O (R10666, EC 4.2.1.151). Catalysed by chorismate dehydratase: ACEN41_05610.
2. 3-[(1-Carboxyvinyl)oxy]benzoate => 6-Amino-6-deoxyfutalosine. S-Adenosyl-L-methionine + 3-[(1-Carboxyvinyl)oxy]benzoate + H2O <=> 6-Amino-6-deoxyfutalosine + L-Methionine + HCO3- (R10667, EC 2.5.1.120). Catalysed by aminodeoxyfutalosine synthase: mqnE (ACEN41_05885).
3. 6-Amino-6-deoxyfutalosine => Dehypoxanthine futalosine. Reaction R10668.
4. Dehypoxanthine futalosine => Cyclic dehypoxanthine futalosine. Reaction R08588.
5. Cyclic dehypoxanthine futalosine => 1,4-Dihydroxy-6-naphthoate. Cyclic dehypoxanthine futalosine <=> 1,4-Dihydroxy-6-naphthoate + Glycerone (R08589, EC 4.1.99.29). Catalysed by 5,8-dihydroxy-2-naphthoate synthase: ACEN41_07250.

## Further reactions
  Sulfur-carrier protein => Adenylyl-[sulfur-carrier protein]. Sulfur-carrier protein + ATP <=> Adenylyl-[sulfur-carrier protein] + Diphosphate (R07459, EC 2.7.7.73). Catalysed by sulfur carrier protein ThiS adenylyltransferase: thiF (ACEN41_04515).
  L-Tyrosine => Iminoglycine. L-Tyrosine + S-Adenosyl-L-methionine + Reduced acceptor <=> Iminoglycine + 4-Cresol + 5'-Deoxyadenosine + L-Methionine + Acceptor (R10246, EC 4.1.99.19). Catalysed by 2-iminoacetate synthase: thiH (ACEN41_04495).
  Aminoimidazole ribotide => 4-Amino-2-methyl-5-(phosphooxymethyl)pyrimidine. Aminoimidazole ribotide + S-Adenosyl-L-methionine <=> 4-Amino-2-methyl-5-(phosphooxymethyl)pyrimidine + 5'-Deoxyadenosine + L-Methionine + Formate + CO (R03472, EC 4.1.99.17). Catalysed by phosphomethylpyrimidine synthase: thiC (ACEN41_01765).
  4-Hydroxybenzoate + all-trans-Polyprenyl diphosphate => 4-Hydroxy-3-polyprenylbenzoate. all-trans-Polyprenyl diphosphate + 4-Hydroxybenzoate <=> 4-Hydroxy-3-polyprenylbenzoate + Diphosphate (R05000, EC 2.5.1.39). Catalysed by 4-hydroxybenzoate polyprenyltransferase: mqnP (ACEN41_00550).
  4-Hydroxy-3-polyprenylbenzoate => 2-Polyprenylphenol. 2-Polyprenylphenol + CO2 <=> 4-Hydroxy-3-polyprenylbenzoate (R04985, EC 4.1.1.98). Catalysed by flavin prenyltransferase: ACEN41_03270.
  Deamino-NAD+ => NAD+. ATP + Deamino-NAD+ + Ammonia <=> AMP + Diphosphate + NAD+ (R00189, EC 6.3.1.5). Catalysed by NAD+ synthase: ACEN41_03465.
  6-(Hydroxymethyl)-7,8-dihydropterin => Dihydropteroate. 6-(Hydroxymethyl)-7,8-dihydropterin + 4-Aminobenzoate <=> Dihydropteroate + H2O (R03066, EC 2.5.1.15). Catalysed by dihydropteroate synthase: folP (ACEN41_02495).
  6-Hydroxymethyl-7,8-dihydropterin diphosphate => Dihydropteroate. 6-Hydroxymethyl-7,8-dihydropterin diphosphate + 4-Aminobenzoate <=> Diphosphate + Dihydropteroate (R03067, EC 2.5.1.15). Catalysed by dihydropteroate synthase: folP.
  D-Glucose 1-phosphate => UDP-glucose. UTP + D-Glucose 1-phosphate <=> Diphosphate + UDP-glucose (R00289, EC 2.7.7.9). Catalysed by UTP--glucose-1-phosphate uridylyltransferase: galU (ACEN41_06700).
  Pantetheine 4'-phosphate => Dephospho-CoA. ATP + Pantetheine 4'-phosphate <=> Diphosphate + Dephospho-CoA (R03035, EC 2.7.7.3). Catalysed by pantetheine-phosphate adenylyltransferase: coaD (ACEN41_03265).
  L-Glutamine => Carbamoyl phosphate. 2 ATP + L-Glutamine + HCO3- + H2O <=> 2 ADP + Orthophosphate + L-Glutamate + Carbamoyl phosphate (R00575, EC 6.3.5.5). Catalysed by carbamoyl-phosphate synthase large subunit: carB (ACEN41_00935); carbamoyl-phosphate synthase small subunit: carA (ACEN41_06530).
  Carbamoyl phosphate => N-Carbamoyl-L-aspartate. Carbamoyl phosphate + L-Aspartate <=> Orthophosphate + N-Carbamoyl-L-aspartate (R01397, EC 2.1.3.2). Catalysed by aspartate carbamoyltransferase catalytic subunit: ACEN41_04740.
  N-Carbamoyl-L-aspartate => (S)-Dihydroorotate. (S)-Dihydroorotate + H2O <=> N-Carbamoyl-L-aspartate (R01993, EC 3.5.2.3). Catalysed by dihydroorotase: pyrC (ACEN41_00850), ACEN41_05185.
  (S)-Dihydroorotate => Orotate. (S)-Dihydroorotate + Quinone <=> Orotate + Hydroquinone (R01868, EC 1.3.5.2). Catalysed by dihydroorotate dehydrogenase: ACEN41_03435.
  Orotate + 5-Phospho-alpha-D-ribose 1-diphosphate => Orotidine 5'-phosphate. Orotidine 5'-phosphate + Diphosphate <=> Orotate + 5-Phospho-alpha-D-ribose 1-diphosphate (R01870, EC 2.4.2.10). Catalysed by orotate phosphoribosyltransferase: pyrE (ACEN41_00745).
  8-Amino-7-oxononanoate => 7,8-Diaminononanoate. S-Adenosyl-L-methionine + 8-Amino-7-oxononanoate <=> S-Adenosyl-4-methylthio-2-oxobutanoate + 7,8-Diaminononanoate (R03231, EC 2.6.1.62). Catalysed by adenosylmethionine---8-amino-7-oxononanoate aminotransferase: ACEN41_01070.
  Dethiobiotin => Biotin. Dethiobiotin + Sulfur donor + 2 S-Adenosyl-L-methionine + 2 e- + 2 H+ <=> Biotin + 2 L-Methionine + 2 5'-Deoxyadenosine (R01078, EC 2.8.1.6). Catalysed by biotin synthase: ACEN41_07295.
  L-Valine <=> 3-Methyl-2-oxobutanoic acid. L-Valine + 2-Oxoglutarate <=> 3-Methyl-2-oxobutanoic acid + L-Glutamate (R01214, EC 2.6.1.42). Catalysed by branched-chain amino acid aminotransferase: ilvE (ACEN41_00890).
  GTP => (8S)-3',8-Cyclo-7,8-dihydroguanosine 5'-triphosphate. GTP + S-Adenosyl-L-methionine + Reduced acceptor <=> (8S)-3',8-Cyclo-7,8-dihydroguanosine 5'-triphosphate + 5'-Deoxyadenosine + L-Methionine + Acceptor (R09394, EC 4.1.99.22). Catalysed by GTP 3',8-cyclase: moaA (ACEN41_00535).
  (8S)-3',8-Cyclo-7,8-dihydroguanosine 5'-triphosphate => Precursor Z. (8S)-3',8-Cyclo-7,8-dihydroguanosine 5'-triphosphate + H2O <=> Precursor Z + Diphosphate (R11372, EC 4.6.1.17). Catalysed by cyclic pyranopterin monophosphate synthase: moaC (ACEN41_00815).
  GTP => 7,8-Dihydroneopterin 3'-triphosphate. GTP + H2O <=> 7,8-Dihydroneopterin 3'-triphosphate + Formate (R00424, EC 3.5.4.16). Catalysed by GTP cyclohydrolase IA: folE (ACEN41_00640).
  NAD+ => NADP+. ATP + NAD+ <=> ADP + NADP+ (R00104, EC 2.7.1.23). Catalysed by NAD+ kinase: ACEN41_02770.
  L-Methionine => S-Adenosyl-L-methionine. Orthophosphate + Diphosphate + S-Adenosyl-L-methionine <=> ATP + L-Methionine + H2O (R00177, EC 2.5.1.6). Catalysed by S-adenosylmethionine synthetase: metK (ACEN41_04735).
  Nicotinate => Nicotinate D-ribonucleotide. Nicotinate D-ribonucleotide + Diphosphate + ADP + Orthophosphate <=> Nicotinate + 5-Phospho-alpha-D-ribose 1-diphosphate + ATP + H2O + H+ (R01724, EC 6.3.4.21). Catalysed by nicotinate phosphoribosyltransferase: ACEN41_00730.

## Other genes on the map
  folK (ACEN41_00135): 2-amino-4-hydroxy-6-hydroxymethyldihydropteridine diphosphokinase [K00950; EC 2.7.6.3]

The pathway described above: Biosynthesis of cofactors - Campylobacter bilis
KEGG pathway cbii01240
Class: Pathway map

## Modules complete in this genome
  Adenine ribonucleotide biosynthesis, IMP => ADP,ATP (M00049)
  Pyrimidine ribonucleotide biosynthesis, UMP => UDP/UTP,CDP/CTP (M00052)
